One subsystem of 2018038.0 (lanl/friendlyNets), a genome-scale metabolic model of Collinsella sp. TF06-26: 34 reactions and 25 genes.
The model file names no subsystems; reactions are grouped by the subsystem or pathway that their identifiers have in BiGG, VMH, KEGG or MetaCyc, so a group may be only a fragment of its pathway.

reaction | equation | compartment | EC | gene rule | PMID
ATP:CMP phosphotransferase | ATP + CMP + H+ <=> ADP + CDP | cytosol | 2.7.4.14, 2.7.4.25 | WP_089572632.1 or WP_089571917.1 | -
ATP:CDP phosphotransferase | ATP + CDP <=> ADP + CTP | cytosol | 2.7.4.6 | WP_055251725.1 | -
2'-Deoxyuridine 5'-triphosphate:oxydized-thioredoxin 2'-oxidoreductase | trdrd + CTP => trdox + H2O + dCTP | cytosol | 1.17.4.2 | WP_089572965.1 | -
ATP:dCDP phosphotransferase | dCDP + ATP <=> dCTP + ADP | cytosol | 2.7.4.6 | WP_055251725.1 | -
NADPH:oxidized-thioredoxin oxidoreductase | NADPH + H+ + trdox <=> NADP + trdrd | cytosol | 1.6.4.5, 1.8.1.9 | WP_089573367.1 | -
2'-Deoxyuridine 5'-triphosphate:oxydized-thioredoxin 2'-oxidoreductase | UTP + trdrd => H2O + dUTP + trdox | cytosol | 1.17.4.2 | WP_089572965.1 | -
ATP:dUDP phosphotransferase | dUDP + ATP <=> dUTP + ADP | cytosol | 2.7.4.6 | WP_055251725.1 | -
dUTP nucleotidohydrolase | H2O + dUTP => PPi + 2 H+ + dUMP | cytosol | 3.6.1.19, 3.6.1.23 | WP_089573369.1 | -
ATP:dUMP phosphotransferase | ATP + H+ + dUMP <=> ADP + dUDP | cytosol | 2.7.4.4, 2.7.4.9 | WP_089572418.1 | -
2'-Deoxyuridine 5'-monophosphate phosphohydrolase | H2O + dUMP => Deoxyuridine + Phosphate | cytosol | 3.1.3.5 | WP_089573581.1 or WP_089572514.1 | -
5,10-Methylenetetrahydrofolate:dUMP C-methyltransferase | 5-10-Methylenetetrahydrofolate + dUMP => dTMP + Dihydrofolate | cytosol | 2.1.1.45 | WP_089571709.1 | -
Thymidylate 5'-phosphohydrolase | dTMP + H2O => Thymidine + Phosphate | cytosol | 3.1.3.35, 3.1.3.5 | WP_089573581.1 or WP_089572514.1 | -
ATP:dTMP phosphotransferase | ATP + H+ + dTMP <=> ADP + dTDP | cytosol | 2.7.4.12, 2.7.4.13, 2.7.4.9 | WP_089572418.1 | -
ATP:dTDP phosphotransferase | ATP + dTDP <=> ADP + TTP | cytosol | 2.7.4.6 | WP_055251725.1 | -
CTP diphosphohydrolase (diphosphate-forming) | H2O + CTP => PPi + CMP + 2 H+ | cytosol | 3.6.1.-, 3.6.1.65, 3.6.1.8 | WP_089573583.1 | -
ATP:2'-deoxy-5-hydroxymethylcytidine-5'-diphosphate phosphotransferase | 2'-Deoxy-5-hydroxymethylcytidine-5'-diphosphate + ATP => 2'-Deoxy-5-hydroxymethylcytidine-5'-triphosphate + ADP | cytosol | 2.7.4.6 | WP_055251725.1 | -
ATP:dCMP phosphotransferase | dCMP + ATP + H+ <=> ADP + dCDP | cytosol | 2.7.4.14, 2.7.4.25 | WP_089572632.1 or WP_089571917.1 | -
2'-Deoxycytidine 5'-monophosphate phosphohydrolase | H2O + dCMP => Deoxycytidine + Phosphate | cytosol | 3.1.3.-, 3.1.3.5 | WP_089573581.1 or WP_089572514.1 | -
dCMP aminohydrolase | H2O + H+ + dCMP => dUMP + NH3 | cytosol | 3.5.4.12 | WP_089572276.1 | -
(S)-Dihydroorotate amidohydrolase | S-Dihydroorotate + H2O <=> N-Carbamoyl-L-aspartate + H+ | cytosol | 3.5.2.3 | WP_089573398.1 | -
Cytidine-5'-monophosphate phosphohydrolase | H2O + CMP => Cytidine + Phosphate | cytosol | 3.1.3.5, 3.1.3.91 | WP_089573581.1 or WP_089572514.1 | -
UMP:diphosphate phospho-alpha-D-ribosyltransferase | Uracil + PRPP => PPi + H+ + UMP | cytosol | 2.4.2.9 | WP_089573399.1 and WP_040359658.1 | -
Uridine 5'-monophosphate phosphohydrolase | H2O + UMP => Uridine + Phosphate | cytosol | 3.1.3.5 | WP_089573581.1 or WP_089572514.1 | -
ATP:UMP phosphotransferase | ATP + H+ + UMP <=> ADP + UDP | cytosol | 2.7.4.14, 2.7.4.22, 2.7.4.4 | WP_089573405.1 | -
P1,P4-bis(5'-uridyl)-tetraphosphate uridylohydrolase | UppppU + H2O => UTP + H+ + UMP | cytosol | 3.6.1.17 | WP_089573080.1 | -
Uridine triphosphate pyrophosphohydrolase | H2O + UTP => PPi + 2 H+ + UMP | cytosol | 3.6.1.19, 3.6.1.8 | WP_089573583.1 | -
UTP:L-glutamine amido-ligase (ADP-forming) | H2O + ATP + L-Glutamine + UTP => ADP + Phosphate + L-Glutamate + CTP + 2 H+ | cytosol | 6.3.4.2 | WP_055286060.1 | -
UTP:ammonia ligase(ADP-forming) | ATP + NH3 + UTP => ADP + Phosphate + CTP + 2 H+ | cytosol | 6.3.4.2 | WP_055286060.1 | -
ATP:UDP phosphotransferase | ATP + UDP <=> ADP + UTP | cytosol | 2.7.4.6 | WP_055251725.1 | -
hydrogen-carbonate:L-glutamine amido-ligase (ADP-forming, carbamate-phosphorylating) | H2O + 2 ATP + L-Glutamine + H2CO3 => 2 ADP + Phosphate + L-Glutamate + 2 H+ + Carbamoylphosphate | cytosol | 6.3.5.5 | WP_089572590.1 and WP_089572589.1 | -
Carbamoyl-phosphate:L-aspartate carbamoyltransferase | L-Aspartate + Carbamoylphosphate => Phosphate + H+ + N-Carbamoyl-L-aspartate | cytosol | 2.1.3.2 | WP_035138537.1 | -
(S)-dihydroorotate:NAD+ oxidoreductase | NAD + S-Dihydroorotate <=> NADH + H+ + Orotate | cytosol | 1.3.1.14, 1.3.3.2 | WP_187324797.1 or WP_089573417.1 | -
Orotidine-5'-phosphate:diphosphate phospho-alpha-D-ribosyl-transferase | Orotate + PRPP => PPi + H+ + Orotidylic acid | cytosol | 2.4.2.10 | WP_089573524.1 | -
orotidine-5'-phosphate carboxy-lyase (UMP-forming) | Orotidylic acid + H+ => UMP + CO2 | cytosol | 4.1.1.23 | WP_035138533.1 | -

Genes: WP_089572632.1, WP_089571917.1, WP_055251725.1, WP_089573581.1, WP_089572514.1, WP_089572965.1, WP_035138533.1, WP_089572276.1, WP_089573524.1, WP_089573398.1, WP_089573583.1, WP_089573399.1, WP_040359658.1, WP_055286060.1, WP_035138537.1, WP_089573080.1, WP_089572590.1, WP_089572589.1, WP_187324797.1, WP_089573417.1, WP_089572418.1, WP_089573405.1, WP_089573369.1, WP_089573367.1, WP_089571709.1

Subsystem: Pyrimidine metabolism